Alanine, aspartate and glutamate metabolism in Ligilactobacillus salivarius
Subsystem of Lactobacillus salivarius strain KLF005 (Tjmoutinho/Lactobacillus), a genome-scale metabolic model of Ligilactobacillus salivarius. It holds 12 reactions and 16 genes.
The model file names no subsystems; reactions are grouped by the subsystem or pathway that their identifiers have in BiGG, VMH, KEGG or MetaCyc, so a group may be only a fragment of its pathway.

reaction | equation | compartment | EC | gene rule | PMID
Succinate-semialdehyde:NADP+ oxidoreductase | H2O + NADP + 4-Oxobutanoate => NADPH + Succinate + 2 H+ | cytosol | 1.2.1.16, 1.2.1.79 | 1624__SBML_DOTYSBML_DOT__peg_._33 | -
N-Acetyl-L-aspartate amidohydrolase | H2O + N-Acetyl-L-aspartate <=> Acetate + L-Aspartate | cytosol | 3.5.1.15 | 1624__SBML_DOTYSBML_DOT__peg_._930 | -
L-Aspartate:ammonia ligase (AMP-forming) | ATP + NH3 + L-Aspartate => PPi + AMP + 2 H+ + L-Asparagine | cytosol | 6.3.1.1, 6.3.5.4 | 1624__SBML_DOTYSBML_DOT__peg_._845 | -
L-Asparagine amidohydrolase | H2O + L-Asparagine => NH3 + L-Aspartate | cytosol | 3.5.1.1, 3.5.1.38 | 1624__SBML_DOTYSBML_DOT__peg_._1816 or 1624__SBML_DOTYSBML_DOT__peg_._53 | -
L-Aspartate:2-oxoglutarate aminotransferase | 2-Oxoglutarate + L-Aspartate <=> L-Glutamate + Oxaloacetate | cytosol | 2.6.1.1 | 1624__SBML_DOTYSBML_DOT__peg_._152 or 1624__SBML_DOTYSBML_DOT__peg_._446 or 1624__SBML_DOTYSBML_DOT__peg_._917 | -
L-Glutamate:ammonia ligase (ADP-forming) | ATP + NH3 + L-Glutamate => ADP + Phosphate + L-Glutamine + H+ | cytosol | 6.3.1.2 | 1624__SBML_DOTYSBML_DOT__peg_._756 | -
L-Glutamate:NADP+ oxidoreductase (deaminating) | H2O + NADP + L-Glutamate <=> NADPH + NH3 + 2-Oxoglutarate + H+ | cytosol | 1.4.1.3, 1.4.1.4 | 1624__SBML_DOTYSBML_DOT__peg_._32 | -
L-Citrulline:L-aspartate ligase (AMP-forming) | ATP + L-Aspartate + Citrulline <=> PPi + AMP + 2 H+ + L-Argininosuccinate | cytosol | 6.3.4.5 | 1624__SBML_DOTYSBML_DOT__peg_._147 or 1624__SBML_DOTYSBML_DOT__peg_._1749 | -
2-(Nomega-L-arginino)succinate arginine-lyase (fumarate-forming) | L-Argininosuccinate <=> L-Arginine + Fumarate | cytosol | 4.3.2.1 | 1624__SBML_DOTYSBML_DOT__peg_._148 or 1624__SBML_DOTYSBML_DOT__peg_._1750 | -
Succinate-semialdehyde:NAD+ oxidoreductase | H2O + NAD + 4-Oxobutanoate => NADH + Succinate + 2 H+ | cytosol | 1.2.1.16, 1.2.1.24 | 1624__SBML_DOTYSBML_DOT__peg_._33 | -
Carbon-dioxide:ammonia ligase (ADP-forming,carbamate-phosphorylating) | H2O + 2 ATP + CO2 + NH3 <=> 2 ADP + Phosphate + 3 H+ + Carbamoylphosphate | cytosol | 6.3.4.16, 6.3.4.16- | 1624__SBML_DOTYSBML_DOT__peg_._1734 | -
L-Alanine:NAD+ oxidoreductase (deaminating) | H2O + NAD + L-Alanine <=> NADH + NH3 + Pyruvate + H+ | cytosol | 1.4.1.1 | 1624__SBML_DOTYSBML_DOT__peg_._173 | -

Genes: 1624__SBML_DOTYSBML_DOT__peg_._33, 1624__SBML_DOTYSBML_DOT__peg_._148, 1624__SBML_DOTYSBML_DOT__peg_._1750, 1624__SBML_DOTYSBML_DOT__peg_._930, 1624__SBML_DOTYSBML_DOT__peg_._845, 1624__SBML_DOTYSBML_DOT__peg_._756, 1624__SBML_DOTYSBML_DOT__peg_._1734, 1624__SBML_DOTYSBML_DOT__peg_._32, 1624__SBML_DOTYSBML_DOT__peg_._173, 1624__SBML_DOTYSBML_DOT__peg_._152, 1624__SBML_DOTYSBML_DOT__peg_._446, 1624__SBML_DOTYSBML_DOT__peg_._917, 1624__SBML_DOTYSBML_DOT__peg_._147, 1624__SBML_DOTYSBML_DOT__peg_._1749, 1624__SBML_DOTYSBML_DOT__peg_._1816, 1624__SBML_DOTYSBML_DOT__peg_._53